One subsystem of Generated by homology with MetaCyc database (JunGeng/Microbiota-D3), a genome-scale metabolic model of Amedibacillus dolichus DSM 3991: 3 reactions and 2 genes.

- acetyl-CoA + oxaloacetate + H2O => citrate + CoA + H+ in the system. citrate synthase (EC 2.3.3.16, 2.3.3.1), encoded by EUBDOL_RS08240. Rhea 16846; KEGG R00351.
- citrate <=> cis-aconitate + H2O in the system. citrate hydro-lyase;citrate dehydratase;citrate hydro-lyase (cis-aconitate-forming);aconitase;aconitate hydratase;Cytoplasmic aconitate hydratase, encoded by EUBDOL_RS08235. Rhea 10231; KEGG R01325.
- cis-aconitate + H2O <=> D-threo-isocitrate in the system. D-threo-isocitrate hydro-lyase (cis-aconitate-forming);aconitate hydratase;aconitase, encoded by EUBDOL_RS08235. Rhea 22147; KEGG R01900.

Subsystem: TCA cycle VII (acetate-producers)